Carbohydrate Metabolism in an organism or community that the file does not name
Subsystem of SRR9206234.asm1 (Gibbons-Lab/2021_microbiome_course_data), a genome-scale metabolic model of an organism or community that the file does not name. It holds 6 reactions and 3 genes.
The model file names no subsystems; reactions are grouped by the subsystem or pathway that their identifiers have in BiGG, VMH, KEGG or MetaCyc, so a group may be only a fragment of its pathway.

1. Acetate CoA ligase AMP-forming (ACOAM)
   Acetate + ATP -> Acetyl adenylate + Diphosphate  (cytosol)
   Genes: k141_78_54

2. Acetyl adenylate CoA ligase AMP-forming (AACLAM)
   Acetyl adenylate + CoA <-> Acetyl-CoA + AMP  (cytosol)
   Genes: k141_78_54

3. Alpha-D-Glucose 1-epimerase (GLCE)
   D-Glucose <-> Beta-D-Glucose  (cytosol)

4. ATP D-glucose 6-phosphotransferase (GLCBPP)
   ATP + Beta-D-Glucose -> ADP + Beta D glucose 6 phosphate + H+  (cytosol)
   Genes: k141_78_90

5. Aldose 1-epimerase (GalMr), EC 5.1.3.3
   Alpha D-glucose <-> D-Glucose  (cytosol)
   Genes: k141_47_52
   MetaNetX MNXR137960

6. Hexokinase (D-glucose:ATP) (HEX1_1)
   ATP + D-Glucose -> ADP + D-Glucose 6-phosphate + H+  (cytosol)
   Genes: k141_78_90